# Cardiolipin Biosynthesis CL(18:2(9Z,12Z)/16:0/18:1(9Z)/14:0) (PW300154)

Organism: Mus musculus
Category: Metabolic
Propagated by homology from PW218573

## Reactions among these elements
1. Cytidine triphosphate + PA(18:2(9Z,12Z)/16:0) => Pyrophosphate + CDP-DG(18:2(9Z,12Z)/16:0); catalysed by Phosphatidate cytidylyltransferase 2 (Cds2)
2. Dihydroxyacetone phosphate + NADH => Glycerol 3-phosphate + NAD; catalysed by Glycerol-3-phosphate dehydrogenase [NAD(+)], cytoplasmic (Gpd1)
3. CDP-DG(18:2(9Z,12Z)/16:0) + Glycerol 3-phosphate => PGP(18:2(9Z,12Z)/16:0) + Cytidine monophosphate; catalysed by CDP-diacylglycerol--glycerol-3-phosphate 3-phosphatidyltransferase, mitochondrial (Pgs1)
4. Linoleoyl-CoA + Glycerol 3-phosphate => Coenzyme A + LysoPA(18:2(9Z,12Z)/0:0); catalysed by Glycerol-3-phosphate acyltransferase (Gpam), glycerol-3-phosphate acyltransferase

## Proteins
Glycerol-3-phosphate dehydrogenase [NAD(+)], cytoplasmic (Gpd1, P13707); Glycerol-3-phosphate dehydrogenase [NAD(+)], cytoplasmic (Gpd1, Q5DTS5); 1-Acyl-sn-glycerol-3-phosphate acyltransferase epsilon (Agpat5, Q9D1E8); 1-acyl-sn-glycerol-3-phosphate acyltransferase epsilon (Agpat5, Q8CGN6); Phosphatidate cytidylyltransferase 2 (Cds2, Q99L43); Phosphatidate cytidylyltransferase 2 (Cds2, Q6NSU1); CDP-diacylglycerol--glycerol-3-phosphate 3-phosphatidyltransferase, mitochondrial (Pgs1, Q8BHF7); CDP-diacylglycerol--glycerol-3-phosphate 3-phosphatidyltransferase, mitochondrial (Pgs1, Q8R4R7); Phosphatidylglycerophosphatase and protein-tyrosine phosphatase 1 (Ptpmt1, Q66GT5); Phosphatidylglycerophosphatase and protein-tyrosine phosphatase 1 (Ptpmt1, Q9D622); Glycerol-3-phosphate acyltransferase; Cardiolipin synthase

## Genes in the diagram
Gpam, Crls1

## Metabolites
CDP-DG(18:1(9Z)/14:0); CDP-DG(18:2(9Z,12Z)/16:0); Coenzyme A; Cytidine monophosphate; Cytidine triphosphate; Dihydroxyacetone phosphate; Glycerol 3-phosphate; Hydrogen Ion; Linoleoyl-CoA; LysoPA(18:2(9Z,12Z)/0:0); NAD; NADH; PA(18:2(9Z,12Z)/16:0); PG(16:0/16:0); PGP(18:2(9Z,12Z)/16:0); Phosphate; Pyrophosphate; Water

## Summary
Cardiolipin (CL) is an important component of the inner mitochondrial membrane where it constitutes about 20% of the total lipid composition. It is essential for the optimal function of numerous enzymes that are involved in mitochondrial energy metabolism (Wikipedia). Cardiolipin biosynthesis occurs mainly in the mitochondria, but there also exists an alternative synthesis route for CDP-diacylglycerol that takes place in the endoplasmic reticulum. This second route may supplement this pathway. All membrane-localized enzymes are coloured dark green in the image. First, dihydroxyacetone phosphate (or glycerone phosphate) from glycolysis is used by the cytosolic enzyme glycerol-3-phosphate dehydrogenase [NAD(+)] to synthesize sn-glycerol 3-phosphate. Second, the mitochondrial outer membrane enzyme glycerol-3-phosphate acyltransferase esterifies an acyl-group to the sn-1 position of sn-glycerol 3-phosphate to form 1-acyl-sn-glycerol 3-phosphate (lysophosphatidic acid or LPA). Third, the enzyme 1-acyl-sn-glycerol-3-phosphate acyltransferase converts LPA into phosphatidic acid (PA or 1,2-diacyl-sn-glycerol 3-phosphate) by esterifying an acyl-group to the sn-2 position of the glycerol backbone. PA is then transferred to the inner mitochondrial membrane to continue cardiolipin synthesis. Fourth, magnesium-dependent phosphatidate cytidylyltransferase catalyzes the conversion of PA into CDP-diacylglycerol. Fifth, CDP-diacylglycerol--glycerol-3-phosphate 3-phosphatidyltransferase synthesizes phosphatidylglycerophosphate (PGP). Sixth, phosphatidylglycerophosphatase and protein-tyrosine phosphatase dephosphorylates PGP to form phosphatidylglycerol (PG). Last, cardiolipin synthase catalyzes the synthesis of cardiolipin by transferring a phosphatidyl group from a second CDP-diacylglycerol to PG. It requires a divalent metal cation cofactor.